Urea cycle in Helicobacter pylori UM007
Subsystem of AGORA2 Helicobacter pylori UM007, a genome-scale metabolic model of Helicobacter pylori UM007, version 2.01. It holds 5 reactions and 8 genes.
Reactions are grouped by the subsystem they have in other AGORA2 strains.

- L-arginine + H2O -> Ornithine + Urea in the cytoplasm. Arginase (EC 3.5.3.1), encoded by H266_RS0106760 or WP_024116142.1.
- L-arginine + Glycine <-> guanidinoacetic acid + Ornithine in the cytoplasm. Glycine Amidinotransferase, Cytosolic (EC 2.1.4.1), encoded by WP_024115464.1 or H266_RS0101710.
- H+ + Ornithine -> CO2 + Putrescine in the cytoplasm. Ornithine Decarboxylase (EC 4.1.1.17), encoded by H266_RS0100590 or WP_024115313.1.
- S-Adenosylmethioninamine + Putrescine -> 5-Methylthioadenosine + H+ + Spermidine in the cytoplasm. Spermidine Synthase (EC 2.5.1.16), encoded by H266_RS0101910 or WP_024115498.1.
- L-Glutamate 5-semialdehyde -> 1-Pyrroline-5-carboxylate + H2O + H+ in the cytoplasm. L-Glutamate 5-Semialdehyde Dehydratase (Spontaneous), no gene assigned.

Genes: H266_RS0106760, WP_024116142.1, WP_024115464.1, H266_RS0101710, H266_RS0100590, WP_024115313.1, H266_RS0101910, WP_024115498.1